D-Glutamine and D-glutamate metabolism in an organism or community that the file does not name
Subsystem of 272563.120.PATRIC.KEGGprot.bhi (csbl/cdifficile_diet_interactions), a genome-scale metabolic model of an organism or community that the file does not name. It holds 4 reactions and 5 genes.
The model file names no subsystems; reactions are grouped by the subsystem or pathway that their identifiers have in BiGG, VMH, KEGG or MetaCyc, so a group may be only a fragment of its pathway.
The model names genes by KEGG entries, such as cdf:CD630_05580. These are probably homologs, not this organism's own genes.

1. D-Glutamine amidohydrolase, EC 3.5.1.2, 3.5.1.35, 3.5.1.38
   D-Glutamine + H2O -> D-Glutamate + NH3  (cytosol)
   Genes: cdf:CD630_05580 or hht:F506_08165

2. UDP-N-acetylmuramoyl-L-alanine:D-glutamate ligase(ADP-forming), EC 6.3.2.9
   UDP-N-acetylmuramoyl-L-alanine + ATP + D-Glutamate -> UDP-N-acetylmuramoyl-L-alanyl-D-glutamate + ADP + Phosphate + H+  (cytosol)
   Genes: cdf:CD630_26530

3. Glutamate Racemase, EC 5.1.1.3
   L-Glutamate <-> D-Glutamate  (cytosol)
   Genes: cdf:CD630_35620

4. UDP-N-acetylmuramate:L-alanine ligase (ADP-forming), EC 6.3.2.8
   ATP + L-Alanine + UDP-MurNAc -> ADP + Phosphate + H+ + UDP-N-acetylmuramoyl-L-alanine  (cytosol)
   Genes: cdf:CD630_35180

Genes: cdf:CD630_05580, hht:F506_08165, cdf:CD630_26530, cdf:CD630_35620, cdf:CD630_35180